SRR22360839_bin.14 (ParkinsonLab/Chicken_microbiome): formaldehyde assimilation II (assimilatory RuMP Cycle)
Organism: an organism or community that the file does not name
9 reactions and 1 gene.

- D-fructose-6-phosphate + Glyceraldehyde3-phosphate <-> D-Xylulose5-phosphate + D-Erythrose4-phosphate in the cytosol. D-Fructose 6-phosphate:D-glyceraldehyde-3-phosphate glycolaldehyde transferase (EC 2.2.1.1), encoded by k141_7803_2260_299. KEGG R01067; MetaNetX MNXR106812.
- Glyceraldehyde3-phosphate + Sedoheptulose7-phosphate <-> ribose-5-phosphate + D-Xylulose5-phosphate in the cytosol. Sedoheptulose-7-phosphate:D-glyceraldehyde-3-phosphate glycolaldehyde transferase (EC 2.2.1.1), encoded by k141_7803_2260_299. MetaNetX MNXR107105.
- ribose-5-phosphate + Aminofructose 6-phosphate <-> Sedoheptulose7-phosphate + Iminoerythrose 4-phosphate in the cytosol. sedoheptulose-7-phosphate:D-glyceraldehyde-3-phosphate glycolaldehydetransferase (EC 2.2.1.1), encoded by k141_7803_2260_299. MetaNetX MNXR110376.
- Sedoheptulose7-phosphate + TPP <-> ribose-5-phosphate + 2-(1,2-Dihydroxyethyl)-TPP in the cytosol. D-Sedoheptulose-7-phosphate:thiamin diphosphate glycolaldehydetransferase (EC 2.2.1.1), encoded by k141_7803_2260_299. MetaNetX MNXR110600.
- D-Xylulose5-phosphate + TPP <-> Glyceraldehyde3-phosphate + 2-(1,2-Dihydroxyethyl)-TPP in the cytosol. D-xylulose-5-phosphate:thiamin diphosphate glycolaldehydetransferase (EC 2.2.1.1), encoded by k141_7803_2260_299. KEGG R06861; MetaNetX MNXR110598.
- Glyceraldehyde3-phosphate + Sedoheptulose7-phosphate <-> D-Xylulose5-phosphate + alpha-D-Ribose 5-phosphate in the cytosol. Sedoheptulose-7-phosphate:D-glyceraldehyde-3-phosphate glycolaldehyde transferase (EC 2.2.1.1), encoded by k141_7803_2260_299.
- Glyceraldehyde3-phosphate + 6-O-phosphonato-beta-D-fructofuranose <-> D-Xylulose5-phosphate + D-Erythrose4-phosphate in the cytosol. beta-D-Fructose 6-phosphate:D-glyceraldehyde-3-phosphate glycolaldehyde transferase (EC 2.2.1.1), encoded by k141_7803_2260_299.
- Aminofructose 6-phosphate + alpha-D-Ribose 5-phosphate <-> Sedoheptulose7-phosphate + Iminoerythrose 4-phosphate in the cytosol. sedoheptulose-7-phosphate:D-glyceraldehyde-3-phosphate glycolaldehydetransferase (EC 2.2.1.1), encoded by k141_7803_2260_299.
- Sedoheptulose7-phosphate + TPP <-> 2-(1,2-Dihydroxyethyl)-TPP + alpha-D-Ribose 5-phosphate in the cytosol. D-Sedoheptulose-7-phosphate:thiamin diphosphate glycolaldehydetransferase (EC 2.2.1.1), encoded by k141_7803_2260_299.